4-sulfocatechol degradation in an organism or community that the file does not name
Subsystem of Cecum.out.p_ctg.gfa.seq.fa.len.circular.fa.085 (ParkinsonLab/ChickenGIT_modeling), a genome-scale metabolic model of an organism or community that the file does not name. It holds 3 reactions and 1 gene.

1. 3-oxoadipate:NAD+ oxidoreductase (rxn02141_c0), EC 1.3.1.32
   H+ + NADH + Maleylacetate => NAD + 3-Oxoadipate  (cytosol)
   Genes: Cecum_out_p_ctg_gfa_seq_fa_len_circular__917470_916046
   KEGG R02988; MetaNetX MNXR107871

2. 3-oxoadipate:NADP+ oxidoreductase (rxn02142_c0), EC 1.3.1.32
   H+ + NADPH + Maleylacetate => NADP + 3-Oxoadipate  (cytosol)
   Genes: Cecum_out_p_ctg_gfa_seq_fa_len_circular__917470_916046
   KEGG R02989; MetaNetX MNXR107872

3. maleylacetate reductase (rxn16086_c0), EC 1.3.1.32
   H+ + NADH + 5-Methylmaleylacetate => NAD + 2-Methyl-3-oxoadipate  (cytosol)
   Genes: Cecum_out_p_ctg_gfa_seq_fa_len_circular__917470_916046